Exchange Reaction in Prochlorococcus marinus subsp. pastoris str. CCMP1986
Subsystem of Prochlorococcus MED4 (NWBRaVE/p-hm2-amgs-in-med4), a genome-scale metabolic model of Prochlorococcus marinus subsp. pastoris str. CCMP1986. It holds 78 reactions.

Boundary reactions, extracellular, leaves the system: Amino sugars pool; Adenosine 3_5-bisphosphate; Acyl-carrier protein; Apo-(acyl-carrier-protein); Thioredoxin; Free fatty acids; Artificial Protein biomass precursor; Cobamide coenzyme; Biotin; FAD; Glycolaldehyde; Lipoylprotein; Menaquinone; Methanol; Nicotinate; S-Adenosyl-4-methylthio-2-oxobutanoate; S-Methyl-5-thio-D-ribose; N-Acetylornithine; THF-polyglutamate; Thiamin diphosphate; tRNA; Glycolate; Biomass; Cadaverine; CO; Cyanate; Glycogen; Spermine; Thiosulfate; Urea; L-Alanine; L-Arginine; L-Asparagine; L-Aspartate; L-Cystine; L-Glutamate; L-Glutamine; Glycine; L-Histidine; L-Isoleucine; L-Leucine; L-Lysine; L-Methionine; L-Phenylalanine; L-Proline; L-Serine; L-Threonine; L-Tryptophan; L-Tyrosine; L-Valine; D-Glucose; sn-Glycerol 3-phosphate; Lipid A disaccharide; Phosphonate.

Boundary reactions, extracellular, closed by default: amino acid pool e.

Boundary reactions, extracellular, both ways: Ammonia; Cadmium; Ca2+; Cl-; CO2; Cobalt ion; Copper; Orthophosphate; H2O; Hydrogen sulfide; HCO3-; H+; Fe2+; Photon; Magnesium cation; Molybdenum; O2; K+; Selenate; Na+; Strontium cation; Sulfate; Zn2+.